One subsystem of Pseudomonas_aeruginosa_W60856_SEED_model (liaochen1988/Source_code_for_Pseudomonas_Metabolomics_Paper), a genome-scale metabolic model of Pseudomonas aeruginosa: 4 reactions and 4 genes.
The model file names no subsystems; reactions are grouped by the subsystem or pathway that their identifiers have in BiGG, VMH, KEGG or MetaCyc, so a group may be only a fragment of its pathway.

- Biotinyl-5-AMP + Apo-[carboxylase] ⇌ AMP + H+ + Holo-[carboxylase] in the cytosol_0. Biotinyl-5'-AMP:apo-[carboxylase] ligase (AMP-forming) (EC 6.3.4.10, 6.3.4.11, 6.3.4.15), encoded by fig|287.6620.peg.3709 or fig|287.6620.peg.531.
- PPi + Biotinyl-5-AMP → ATP + BIOT in the cytosol_0. Biotin:CoA ligase (AMP-forming) (EC 6.2.1.11, 6.3.4.10, 6.3.4.11), encoded by fig|287.6620.peg.3709 or fig|287.6620.peg.531.
- L-Alanine + H+ + Pimeloyl-CoA → CoA + CO2 + 8-Amino-7-oxononanoate in the cytosol_0. 6 Carboxyhexanoyl CoA L alanine C carboxyhexanoyltransferase decarboxylating (EC 2.3.1.47), encoded by fig|287.6620.peg.538.
- S-Adenosyl-L-methionine + 8-Amino-7-oxononanoate ⇌ 7-8-Diaminononanoate + S-Adenosyl-4-methylthio-2-oxobutanoate in the cytosol_0. S-Adenosyl-L-methionine:8-amino-7-oxononanoate aminotransferase (EC 2.6.1.62), encoded by fig|287.6620.peg.451.

Subsystem: Biotin metabolism